Cardiolipin Biosynthesis CL(a-13:0/a-13:0/18:2(9Z,11Z)/i-21:0)[rac] (SMP0407797)

Organism: Mus musculus
Category: Metabolite Pathway / Metabolic

Summary:
Cardiolipin (CL) is an important component of the inner mitochondrial membrane where it constitutes about 20% of the total lipid composition. It is essential for the optimal function of numerous enzymes that are involved in mitochondrial energy metabolism (Wikipedia). Cardiolipin biosynthesis occurs mainly in the mitochondria, but there also exists an alternative synthesis route for CDP-diacylglycerol that takes place in the endoplasmic reticulum. This second route may supplement this pathway. All membrane-localized enzymes are coloured dark green in the image. First, dihydroxyacetone phosphate (or glycerone phosphate) from glycolysis is used by the cytosolic enzyme glycerol-3-phosphate dehydrogenase [NAD(+)] to synthesize sn-glycerol 3-phosphate. Second, the mitochondrial outer membrane enzyme glycerol-3-phosphate acyltransferase esterifies an acyl-group to the sn-1 position of sn-glycerol 3-phosphate to form 1-acyl-sn-glycerol 3-phosphate (lysophosphatidic acid or LPA). Third, the enzyme 1-acyl-sn-glycerol-3-phosphate acyltransferase converts LPA into phosphatidic acid (PA or 1,2-diacyl-sn-glycerol 3-phosphate) by esterifying an acyl-group to the sn-2 position of the glycerol backbone. PA is then transferred to the inner mitochondrial membrane to continue cardiolipin synthesis. Fourth, magnesium-dependent phosphatidate cytidylyltransferase catalyzes the conversion of PA into CDP-diacylglycerol. Fifth, CDP-diacylglycerol--glycerol-3-phosphate 3-phosphatidyltransferase synthesizes phosphatidylglycerophosphate (PGP). Sixth, phosphatidylglycerophosphatase and protein-tyrosine phosphatase dephosphorylates PGP to form phosphatidylglycerol (PG). Last, cardiolipin synthase catalyzes the synthesis of cardiolipin by transferring a phosphatidyl group from a second CDP-diacylglycerol to PG. It requires a divalent metal cation cofactor.

Proteins:
Glycerol-3-phosphate dehydrogenase [NAD(+)], cytoplasmic (Gpd1, P13707); Glycerol-3-phosphate dehydrogenase [NAD(+)], cytoplasmic (Gpd1, Q5DTS5); 1-Acyl-sn-glycerol-3-phosphate acyltransferase epsilon (Agpat5, Q9D1E8); 1-acyl-sn-glycerol-3-phosphate acyltransferase epsilon (Agpat5, Q8CGN6); Phosphatidate cytidylyltransferase 2 (Cds2, Q99L43); Phosphatidate cytidylyltransferase 2 (Cds2, Q6NSU1); CDP-diacylglycerol--glycerol-3-phosphate 3-phosphatidyltransferase, mitochondrial (Pgs1, Q8BHF7); CDP-diacylglycerol--glycerol-3-phosphate 3-phosphatidyltransferase, mitochondrial (Pgs1, Q8R4R7); Phosphatidylglycerophosphatase and protein-tyrosine phosphatase 1 (Ptpmt1, Q66GT5); Phosphatidylglycerophosphatase and protein-tyrosine phosphatase 1 (Ptpmt1, Q9D622); Glycerol-3-phosphate acyltransferase; Cardiolipin synthase

Genes in the diagram:
Gpam, Crls1

Metabolites:
Anteisotridecanoyl-CoA; CDP-DG(18:2(9Z,11Z)/i-21:0); CDP-DG(a-13:0/a-13:0); Coenzyme A; Cytidine monophosphate; Cytidine triphosphate; Dihydroxyacetone phosphate; Glycerol 3-phosphate; Hydrogen Ion; LysoPA(a-13:0/0:0); NAD; NADH; PA(a-13:0/a-13:0); PG(16:0/16:0); PGP(a-13:0/a-13:0); Phosphate; Pyrophosphate; Water

Reactions among these elements:
1. Dihydroxyacetone phosphate + NADH => Glycerol 3-phosphate + NAD; enzyme: Glycerol-3-phosphate dehydrogenase [NAD(+)], cytoplasmic (Gpd1)
2. Anteisotridecanoyl-CoA + Glycerol 3-phosphate => Coenzyme A + LysoPA(a-13:0/0:0); enzyme: Glycerol-3-phosphate acyltransferase
3. LysoPA(a-13:0/0:0) + Anteisotridecanoyl-CoA => PA(a-13:0/a-13:0) + Coenzyme A; enzyme: 1-Acyl-sn-glycerol-3-phosphate acyltransferase epsilon
4. Cytidine triphosphate + PA(a-13:0/a-13:0) => Pyrophosphate + CDP-DG(a-13:0/a-13:0); enzyme: Phosphatidate cytidylyltransferase 2
5. CDP-DG(a-13:0/a-13:0) + Glycerol 3-phosphate => PGP(a-13:0/a-13:0) + Cytidine monophosphate; enzyme: CDP-diacylglycerol--glycerol-3-phosphate 3-phosphatidyltransferase, mitochondrial

References:
PMID 3027100, PMID 3755721, PMID 3015943, PMID 1721057, PMID 16682971, PMID 16141072